D-Arginine and D-ornithine metabolism in Staphylococcus aureus (strain TCH60)
Subsystem of Path2Models BMID000000142816, a genome-scale metabolic model of Staphylococcus aureus (strain TCH60). It holds 3 reactions and 1 gene.
The model assigns no subsystems; reactions are grouped by the KEGG pathway of their KEGG reaction, so a group may be only a fragment of its pathway. Arrows are two-way because the pipeline did not curate directions.

reaction | equation | compartment | EC | gene rule | PMID
MNXR15203_i: D-Arginine:2-oxoglutarate aminotransferase | D-argininium(1+) + a 2-oxocarboxylate ⇌ 5-guanidino-2-oxopentanoate + a D-amino acid | intracellular | 2.6.1.21 | HMPREF0772_11402 | -
MNXR15056_i: D-Ornithine:2-oxoglutarate aminotransferase | D-ornithinium(1+) + a 2-oxocarboxylate ⇌ 5-amino-2-oxopentanoic acid zwitterion + a D-amino acid | intracellular | 2.6.1.21 | HMPREF0772_11402 | -
MNXR1771_i: D-Ornithine:oxygen oxidoreductase (deaminating) | NH4(+) + 5-amino-2-oxopentanoic acid zwitterion + hydrogen peroxide ⇌ D-ornithinium(1+) + H2O + dioxygen | intracellular | 1.4.3.3 | HMPREF0772_11402 | -